One subsystem of Lactobacillus salivarius strain DSM 20492 (Tjmoutinho/Lactobacillus), a genome-scale metabolic model of Ligilactobacillus salivarius: 8 reactions and 12 genes.
The model file names no subsystems; reactions are grouped by the subsystem or pathway that their identifiers have in BiGG, VMH, KEGG or MetaCyc, so a group may be only a fragment of its pathway.

1. (R)-Lactate:ferricytochrome-c 2-oxidoreductase, EC 1.1.2.4
   2 Cytochrome c3+ + D-Lactate <=> Pyruvate + 2 H+ + 2 Cytochrome c2+  (cytosol)
   Genes: 1624__SBML_DOT;SBML_DOT__peg_._638 or 1624__SBML_DOT;SBML_DOT__peg_._872

2. Pyruvate:oxygen 2-oxidoreductase (phosphorylating), EC 1.2.3.3
   O2 + Phosphate + Pyruvate + H+ => CO2 + H2O2 + Acetylphosphate  (cytosol)
   Genes: 1624__SBML_DOT;SBML_DOT__peg_._100 or 1624__SBML_DOT;SBML_DOT__peg_._25

3. Acetyl phosphate phosphohydrolase, EC 3.6.1.7
   H2O + Acetylphosphate => Phosphate + Acetate + H+  (cytosol)
   Genes: 1624__SBML_DOT;SBML_DOT__peg_._1111

4. (R)-Lactate:NAD+ oxidoreductase, EC 1.1.1.28
   NAD + D-Lactate <=> NADH + Pyruvate + H+  (cytosol)
   Genes: (1624__SBML_DOT;SBML_DOT__peg_._638 or 1624__SBML_DOT;SBML_DOT__peg_._872) or (1624__SBML_DOT;SBML_DOT__peg_._638 or 1624__SBML_DOT;SBML_DOT__peg_._872)

5. (S)-Lactate:ferricytochrome-c 2-oxidoreductase, EC 1.1.2.3
   2 Cytochrome c3+ + L-Lactate <=> Pyruvate + 2 H+ + 2 Cytochrome c2+  (cytosol)
   Genes: 1624__SBML_DOT;SBML_DOT__peg_._1235 or 1624__SBML_DOT;SBML_DOT__peg_._304 or 1624__SBML_DOT;SBML_DOT__peg_._90

6. Acetyl-CoA:formate C-acetyltransferase, EC 2.3.1.54
   Acetyl-CoA + Formate <=> CoA + Pyruvate  (cytosol)
   Genes: 1624__SBML_DOT;SBML_DOT__peg_._620 or 1624__SBML_DOT;SBML_DOT__peg_._619

7. oxaloacetate carboxy-lyase (pyruvate-forming), EC 1.1.1.38, 1.1.1.40, 4.1.1.112
   Oxaloacetate + H+ => CO2 + Pyruvate  (cytosol)
   Genes: 1624__SBML_DOT;SBML_DOT__peg_._1270

8. (S)-malate:NAD+ oxidoreductase (decarboxylating), EC 1.1.1.38, 1.1.1.39
   NAD + L-Malate => NADH + CO2 + Pyruvate  (cytosol)
   Genes: 1624__SBML_DOT;SBML_DOT__peg_._1812

Subsystem: Pyruvate metabolism